SR (SysBioChalmers/EnzymeConstrained_humanModels): Exchange/demand reactions (part 2 of 2)
Organism: Homo sapiens
539 reactions.

reaction | equation | compartment | EC | gene rule | PMID
EX_pcrn[e]: Exchange of O-Propanoylcarnitine | O-propanoylcarnitine [extracellular] <-> O-propanoylcarnitine [boundary] | several | - | - | -
EX_lneldccrn[e]: Exchange of 6Z,9Z-Octadecadienoylcarnitine | (6Z,9Z)-octadecadienoylcarnitine [extracellular] <-> (6Z,9Z)-octadecadienoylcarnitine [boundary] | several | - | - | -
EX_odecrn[e]: Exchange of L-Oleoylcarnitine | octadecenoylcarnitine(5) [extracellular] <-> octadecenoylcarnitine(5) [boundary] | several | - | - | -
EX_stcrn[e]: Exchange of O-Octadecanoyl-R-Carnitine | stearoylcarnitine [extracellular] <-> stearoylcarnitine [boundary] | several | - | - | -
EX_pmtcrn[e]: Exchange of L-Palmitoylcarnitine | L-palmitoylcarnitine [extracellular] <-> L-palmitoylcarnitine [boundary] | several | - | - | -
EX_hdcecrn[e]: Exchange of Palmitoleoyl-Carnitine | palmitoleoyl-carnitine [extracellular] <-> palmitoleoyl-carnitine [boundary] | several | - | - | -
EX_12HPET[e]: Exchange of 12-Hydroperoxyeicosa-5, 8, 10, 14-Tetraenoate | 12(S)-HPETE [extracellular] <-> 12(S)-HPETE [boundary] | several | - | - | -
EX_5HPET[e]: Exchange of 5(S)-HPETE | 5(S)-HPETE [extracellular] <-> 5(S)-HPETE [boundary] | several | - | - | -
EX_C04717[e]: Exchange of 13(S)-HPODE | 13(S)-HPODE [extracellular] <-> 13(S)-HPODE [boundary] | several | - | - | -
EX_CE2537[e]: Exchange of 15-Hydroxy- (8Z, 11Z, 13E)-Eicosatrienoate | 15(S)-HETrE [extracellular] <-> 15(S)-HETrE [boundary] | several | - | - | -
EX_hgentis[e]: Exchange of Homogentisate | homogentisate [extracellular] <-> homogentisate [boundary] | several | - | - | -
EX_pchol2linl_hs[e]: Exchange of 2-Linoleoylglycerophosphocholine | 2-Linoleoylglycerophosphocholine [extracellular] <-> 2-Linoleoylglycerophosphocholine [boundary] | several | - | - | -
EX_pchol2ole_hs[e]: Exchange of 2-Oleoylglycerophosphocholine | 2-Oleoylglycerophosphocholine [extracellular] <-> 2-Oleoylglycerophosphocholine [boundary] | several | - | - | -
EX_pchol2ste_hs[e]: Exchange of 2-Stearoylglycerophosphocholine | 2-Stearoylglycerophosphocholine [extracellular] <-> 2-Stearoylglycerophosphocholine [boundary] | several | - | - | -
EX_pcholar_hs[e]: Exchange of 1-Arachidonoyl-Glycero-3-Phosphocholine | 1-Arachidonoyl-Glycero-3-Phosphocholine [extracellular] <-> 1-Arachidonoyl-Glycero-3-Phosphocholine [boundary] | several | - | - | -
EX_pcholdoc_hs[e]: Exchange of 1-Docosahexaenoylglycerophosphocholine | 1-Docosahexaenoylglycerophosphocholine [extracellular] <-> 1-Docosahexaenoylglycerophosphocholine [boundary] | several | - | - | -
EX_pcholeic_hs[e]: Exchange of 1-Eicosadienoylglycerophosphocholine (Delta 11, 14) | 1-Eicosadienoylglycerophosphocholine (Delta 11,14) [extracellular] <-> 1-Eicosadienoylglycerophosphocholine (Delta 11,14) [boundary] | several | - | - | -
EX_pcholet_hs[e]: Exchange of 1-Eicosatrienoylglycerophosphocholine (Delta 11, 14, 17) | 1-Eicosatrienoylglycerophosphocholine (Delta 11, 14, 17) [extracellular] <-> 1-Eicosatrienoylglycerophosphocholine (Delta 11, 14, 17) [boundary] | several | - | - | -
EX_pcholhep_hs[e]: Exchange of 1-Heptadecanoylglycerophosphocholine | 1-Heptadecanoylglycerophosphocholine [extracellular] <-> 1-Heptadecanoylglycerophosphocholine [boundary] | several | - | - | -
EX_pchollinl_hs[e]: Exchange of 1-Linoleoylglycerophosphocholine (Delta 9, 12) | 1-Linoleoylglycerophosphocholine (Delta 9,12) [extracellular] <-> 1-Linoleoylglycerophosphocholine (Delta 9,12) [boundary] | several | - | - | -
EX_pcholmyr_hs[e]: Exchange of 1-Myristoylglycerophosphocholine | 1-Myristoylglycerophosphocholine [extracellular] <-> 1-Myristoylglycerophosphocholine [boundary] | several | - | - | -
EX_pcholn15_hs[e]: Exchange of 1-Pentadecanoylglycerophosphocholine, Sn1-Lpc (15:0) | 1-Pentadecanoylglycerophosphocholine, Sn1-Lpc (15:0) [extracellular] <-> 1-Pentadecanoylglycerophosphocholine, Sn1-Lpc (15:0) [boundary] | several | - | - | -
EX_pcholn183_hs[e]: Exchange of 1-Octadeca-Trienoylglycerophosphocholine, Sn1-Lpc (18:3, Delta 9, 12, 15) | 1-Octadeca-Trienoylglycerophosphocholine, Sn1-Lpc (18:3, Delta 9, 12, 15) [extracellular] <-> 1-Octadeca-Trienoylglycerophosphocholine, Sn1-Lpc (18:3, Delta 9, 12, 15) [boundary] | several | - | - | -
EX_pcholn1836_hs[e]: Exchange of 1-Octadeca-Trienoylglycerophosphocholine, Sn1-Lpc (18:3, Delta 6, 9, 12) | 1-Octadeca-Trienoylglycerophosphocholine, Sn1-Lpc (18:3, Delta 6, 9, 12) [extracellular] <-> 1-Octadeca-Trienoylglycerophosphocholine, Sn1-Lpc (18:3, Delta 6, 9, 12) [boundary] | several | - | - | -
EX_pcholn19_hs[e]: Exchange of 1-NoNADecanoylglycerophosphocholine, Sn1-Lpc (19:0) | 1-Nonadecanoylglycerophosphocholine, Sn1-Lpc (19:0) [extracellular] <-> 1-Nonadecanoylglycerophosphocholine, Sn1-Lpc (19:0) [boundary] | several | - | - | -
EX_pcholn201_hs[e]: Exchange of 1-Eicosenoylglycerophosphocholine (Delta 11) , Sn1-Lpc (20:1) | 1-Eicosenoylglycerophosphocholine (Delta 11) ,Sn1-Lpc (20:1) [extracellular] <-> 1-Eicosenoylglycerophosphocholine (Delta 11) ,Sn1-Lpc (20:1) [boundary] | several | - | - | -
EX_pcholn203_hs[e]: Exchange of 1-Dihomo-Linolenoylglycerophosphocholine (20:3, Delta 8, 11, 14), Lysopc A C20:3 | 1-Dihomo-Linolenoylglycerophosphocholine (20:3, Delta 8, 11, 14), Lysopc A C20:3 [extracellular] <-> 1-Dihomo-Linolenoylglycerophosphocholine (20:3, Delta 8, 11, 14), Lysopc A C20:3 [boundary] | several | - | - | -
EX_pcholn204_hs[e]: Exchange of 1-Eicosatetraenoylglycerophosphocholine (Delta 8, 11, 14, 17), Sn1-Lpc (20:4) | 1-Eicosatetraenoylglycerophosphocholine (Delta 8, 11, 14, 17), Sn1-Lpc (20:4) [extracellular] <-> 1-Eicosatetraenoylglycerophosphocholine (Delta 8, 11, 14, 17), Sn1-Lpc (20:4) [boundary] | several | - | - | -
EX_pcholn205_hs[e]: Exchange of 1-Eicosapentenoylglycerophosphocholine (Delta 5, 8, 11, 14, 17), Sn1-Lpc (20:5) | 1-Eicosapentenoylglycerophosphocholine (Delta 5, 8, 11, 14, 17), Sn1-Lpc (20:5) [extracellular] <-> 1-Eicosapentenoylglycerophosphocholine (Delta 5, 8, 11, 14, 17), Sn1-Lpc (20:5) [boundary] | several | - | - | -
EX_pcholn224_hs[e]: Exchange of 1-Docosatetraenoylglycerophosphocholine (Delta 7, 10, 13, 16), Sn1-Lpc (22:4) | 1-Docosatetraenoylglycerophosphocholine (Delta 7, 10, 13, 16), Sn1-Lpc (22:4) [extracellular] <-> 1-Docosatetraenoylglycerophosphocholine (Delta 7, 10, 13, 16), Sn1-Lpc (22:4) [boundary] | several | - | - | -
EX_pcholn225_hs[e]: Exchange of 1-Docosapentenoylglycerophosphocholine (Delta 7, 10, 13, 16, 19), Sn1-Lpc (22:5)-W3 | 1-Docosapentenoylglycerophosphocholine (Delta 7, 10, 13, 16, 19), Sn1-Lpc (22:5)-W3 [extracellular] <-> 1-Docosapentenoylglycerophosphocholine (Delta 7, 10, 13, 16, 19), Sn1-Lpc (22:5)-W3 [boundary] | several | - | - | -
EX_pcholn2254_hs[e]: Exchange of 1-Docosapentenoylglycerophosphocholine (Delta 4, 7, 10, 13, 16), Sn1-Lpc (22:5)-W6 | 1-Docosapentenoylglycerophosphocholine (Delta 4, 7, 10, 13, 16), Sn1-Lpc (22:5)-W6 [extracellular] <-> 1-Docosapentenoylglycerophosphocholine (Delta 4, 7, 10, 13, 16), Sn1-Lpc (22:5)-W6 [boundary] | several | - | - | -
EX_pcholn226_hs[e]: Exchange of 1-Docosahexenoylglycerophosphocholine (Delta 4, 7, 10, 13, 16, 19), Sn1-Lpc (22:6) | 1-Docosahexenoylglycerophosphocholine (Delta 4, 7, 10, 13, 16, 19), Sn1-Lpc (22:6) [extracellular] <-> 1-Docosahexenoylglycerophosphocholine (Delta 4, 7, 10, 13, 16, 19), Sn1-Lpc (22:6) [boundary] | several | - | - | -
EX_pcholn24_hs[e]: Exchange of 1-Lignocericylglycerophosphocholine (24:0), Lysopc A C24 | 1-Lignocericylglycerophosphocholine (24:0), Lysopc A C24 [extracellular] <-> 1-Lignocericylglycerophosphocholine (24:0), Lysopc A C24 [boundary] | several | - | - | -
EX_pcholole_hs[e]: Exchange of 1-Oleoylglycerophosphocholine (Delta 9) | 1-Oleoylglycerophosphocholine (Delta 9) [extracellular] <-> 1-Oleoylglycerophosphocholine (Delta 9) [boundary] | several | - | - | -
EX_pcholpalm_hs[e]: Exchange of 1-Palmitoylglycerophosphocholine | 1-Palmitoylglycerophosphocholine [extracellular] <-> 1-Palmitoylglycerophosphocholine [boundary] | several | - | - | -
EX_pcholpalme_hs[e]: Exchange of 1-Palmitoleoylglycerophosphocholine (Delta 9) | 1-Palmitoleoylglycerophosphocholine (Delta 9) [extracellular] <-> 1-Palmitoleoylglycerophosphocholine (Delta 9) [boundary] | several | - | - | -
EX_pcholste_hs[e]: Exchange of 1-Stearoylglycerophosphocholine | 1-Stearoylglycerophosphocholine [extracellular] <-> 1-Stearoylglycerophosphocholine [boundary] | several | - | - | -
EX_pcollg5hlys[e]: Exchange of Erythro-5-Hydroxy-L-Lysinium | L-hydroxylysine [extracellular] <-> L-hydroxylysine [boundary] | several | - | - | -
EX_pe12_hs[e]: Exchange of 1-Didecanoylglycerophosphoethanolamine (C12:0 Pe) | 1-Didecanoylglycerophosphoethanolamine (C12:0 Pe) [extracellular] <-> 1-Didecanoylglycerophosphoethanolamine (C12:0 Pe) [boundary] | several | - | - | -
EX_pe13_hs[e]: Exchange of 1-Tridecanoylglycerophosphoethanolamine (C13:0 Pe) | 1-Tridecanoylglycerophosphoethanolamine (C13:0 Pe) [extracellular] <-> 1-Tridecanoylglycerophosphoethanolamine (C13:0 Pe) [boundary] | several | - | - | -
EX_pe14_hs[e]: Exchange of 1-Myristoylglycerophosphoethanolamine (C14:0 Pe) | 1-Myristoylglycerophosphoethanolamine (C14:0 Pe) [extracellular] <-> 1-Myristoylglycerophosphoethanolamine (C14:0 Pe) [boundary] | several | - | - | -
EX_pe15_hs[e]: Exchange of 1-Pentadecanoylglycerophosphoethanolamine (C15:0 Pe) | 1-Pentadecanoylglycerophosphoethanolamine (C15:0 Pe) [extracellular] <-> 1-Pentadecanoylglycerophosphoethanolamine (C15:0 Pe) [boundary] | several | - | - | -
EX_pe161_hs[e]: Exchange of 1-Hexadecenoylglycerophosphoethanolamine (C16:1 Pe, Delta 9) | 1-Hexadecenoylglycerophosphoethanolamine (C16:1 Pe, Delta 9) [extracellular] <-> 1-Hexadecenoylglycerophosphoethanolamine (C16:1 Pe, Delta 9) [boundary] | several | - | - | -
EX_pe17_hs[e]: Exchange of 1-Heptadecanoylglycerophosphoethanolamine (C17:0 Pe) | 1-Heptadecanoylglycerophosphoethanolamine (C17:0 Pe) [extracellular] <-> 1-Heptadecanoylglycerophosphoethanolamine (C17:0 Pe) [boundary] | several | - | - | -
EX_pe203_hs[e]: Exchange of 1-Eicosatrienoylglycerophosphoethanolamine (Delta 11, 14, 17), Lpe (20:3) | 1-Eicosatrienoylglycerophosphoethanolamine (Delta 11, 14, 17), Lpe (20:3) [extracellular] <-> 1-Eicosatrienoylglycerophosphoethanolamine (Delta 11, 14, 17), Lpe (20:3) [boundary] | several | - | - | -
EX_pe226_hs[e]: Exchange of 1-Docosahexenoylglyceroethanolamine (Delta 4, 7, 10, 13, 16, 19), Lpe (22:6) | 1-Docosahexenoylglyceroethanolamine (Delta 4, 7, 10, 13, 16, 19), Lpe (22:6) [extracellular] <-> 1-Docosahexenoylglyceroethanolamine (Delta 4, 7, 10, 13, 16, 19), Lpe (22:6) [boundary] | several | - | - | -
EX_pe2linl_hs[e]: Exchange of 2-Linoleoylglycerophosphoethanolamine | 2-Linoleoylglycerophosphoethanolamine [extracellular] <-> 2-Linoleoylglycerophosphoethanolamine [boundary] | several | - | - | -
EX_pear_hs[e]: Exchange of 1-Arachidonoyl-Sn-Glycero-3-Phosphoethanolamine | 1-Arachidonoyl-Sn-Glycero-3-Phosphoethanolamine [extracellular] <-> 1-Arachidonoyl-Sn-Glycero-3-Phosphoethanolamine [boundary] | several | - | - | -
EX_pedh203_hs[e]: Exchange of 1-Dihomo-Linolenoylglycerophosphoethanolamine (20:3, Delta 8, 11, 14) | 1-Dihomo-Linolenoylglycerophosphoethanolamine (20:3, Delta 8, 11, 14) [extracellular] <-> 1-Dihomo-Linolenoylglycerophosphoethanolamine (20:3, Delta 8, 11, 14) [boundary] | several | - | - | -
EX_pelinl_hs[e]: Exchange of 1-Linoleoylglycerophosphoethanolamine (Delta 9, 12) | 1-Linoleoylglycerophosphoethanolamine (Delta 9,12) [extracellular] <-> 1-Linoleoylglycerophosphoethanolamine (Delta 9,12) [boundary] | several | - | - | -
EX_peole_hs[e]: Exchange of 1-Oleoylglycerophosphoethanolamine (Delta 9) | 1-Oleoylglycerophosphoethanolamine (Delta 9) [extracellular] <-> 1-Oleoylglycerophosphoethanolamine (Delta 9) [boundary] | several | - | - | -
EX_pepalm_hs[e]: Exchange of 1-Palmitoylglycerophosphoethanolamine | 1-Palmitoylglycerophosphoethanolamine [extracellular] <-> 1-Palmitoylglycerophosphoethanolamine [boundary] | several | - | - | -
EX_peste_hs[e]: Exchange of 1-Stearoylglycerophosphoethanolamine | 1-Stearoylglycerophosphoethanolamine [extracellular] <-> 1-Stearoylglycerophosphoethanolamine [boundary] | several | - | - | -
EX_sphmyln180241_hs[e]: Exchange of Sphingomyelin (D18:0/24:1) | Sm (D18:0/24:1), Sphingomyelin [extracellular] <-> Sm (D18:0/24:1), Sphingomyelin [boundary] | several | - | - | -
EX_sphmyln18114_hs[e]: Exchange of Sphingomyelin (D18:1/14:0) | Sm (D18:1/14:0), Sphingomyelin [extracellular] <-> Sm (D18:1/14:0), Sphingomyelin [boundary] | several | - | - | -
EX_sphmyln18115_hs[e]: Exchange of Sphingomyelin (D18:1/15:0) | Sm (D18:1/15:0), Sphingomyelin [extracellular] <-> Sm (D18:1/15:0), Sphingomyelin [boundary] | several | - | - | -
EX_sphmyln18116_hs[e]: Exchange of Sphingomyelin (D18:1/16:0) | Sm (D18:1/16:0), Sphingomyelin [extracellular] <-> Sm (D18:1/16:0), Sphingomyelin [boundary] | several | - | - | -
EX_sphmyln181161_hs[e]: Exchange of Sphingomyelin (D18:1/16:1) | Sm (D18:1/16:1), Sphingomyelin [extracellular] <-> Sm (D18:1/16:1), Sphingomyelin [boundary] | several | - | - | -
EX_sphmyln18117_hs[e]: Exchange of Sphingomyelin (D18:1/17:0) | Sm (D18:1/17:0), Sphingomyelin [extracellular] <-> Sm (D18:1/17:0), Sphingomyelin [boundary] | several | - | - | -
EX_sphmyln18118_hs[e]: Exchange of Sphingomyelin (D18:1/18:0) | Sm (D18:1/18:0), Sphingomyelin [extracellular] <-> Sm (D18:1/18:0), Sphingomyelin [boundary] | several | - | - | -
EX_sphmyln181181_hs[e]: Exchange of Sphingomyelin (D18:1/18:1) | Sm (D18:1/18:1), Sphingomyelin [extracellular] <-> Sm (D18:1/18:1), Sphingomyelin [boundary] | several | - | - | -
EX_sphmyln18120_hs[e]: Exchange of Sphingomyelin (D18:1/20:0) | Sm (D18:1/20:0), Sphingomyelin [extracellular] <-> Sm (D18:1/20:0), Sphingomyelin [boundary] | several | - | - | -
EX_sphmyln181201_hs[e]: Exchange of Sphingomyelin (D18:1/20:1) | Sm (D18:1/20:1), Sphingomyelin [extracellular] <-> Sm (D18:1/20:1), Sphingomyelin [boundary] | several | - | - | -
EX_sphmyln18121_hs[e]: Exchange of Sphingomyelin (D18:1/21:0) | Sm (D18:1/21:0), Sphingomyelin [extracellular] <-> Sm (D18:1/21:0), Sphingomyelin [boundary] | several | - | - | -
EX_sphmyln18122_hs[e]: Exchange of Sphingomyelin (D18:1/22:0) | Sm (D18:1/22:0), Sphingomyelin [extracellular] <-> Sm (D18:1/22:0), Sphingomyelin [boundary] | several | - | - | -
EX_sphmyln181221_hs[e]: Exchange of Sphingomyelin (D18:1/22:1) | Sm (D18:1/22:1), Sphingomyelin [extracellular] <-> Sm (D18:1/22:1), Sphingomyelin [boundary] | several | - | - | -
EX_sphmyln18123_hs[e]: Exchange of Sphingomyelin (D18:1/23:0) | Sm (D18:1/23:0), Sphingomyelin [extracellular] <-> Sm (D18:1/23:0), Sphingomyelin [boundary] | several | - | - | -
EX_sphmyln1824_hs[e]: Exchange of Sphingomyelin (D18:0/24:0) | Sm (D18:0/24:0), Sphingomyelin [extracellular] <-> Sm (D18:0/24:0), Sphingomyelin [boundary] | several | - | - | -
EX_sphmyln1825_hs[e]: Exchange of Sphingomyelin (D18:0/25:0) | Sm (D18:0/25:0), Sphingomyelin [extracellular] <-> Sm (D18:0/25:0), Sphingomyelin [boundary] | several | - | - | -
EX_xolest181_hs[e]: Exchange of 1-Vaccenoyl-Cholesterol, Cholesterol-Ester (18:1, Delta 11) | 1-Vaccenoyl-Cholesterol, Cholesterol-Ester (18:1, Delta 11) [extracellular] <-> 1-Vaccenoyl-Cholesterol, Cholesterol-Ester (18:1, Delta 11) [boundary] | several | - | - | -
EX_xolest182_hs[e]: Exchange of 1-Linoleoyl-Cholesterol, Cholesterol-Ester (18:2, Delta 9, 12) | 1-Linoleoyl-Cholesterol, Cholesterol-Ester (18:2, Delta 9, 12) [extracellular] <-> 1-Linoleoyl-Cholesterol, Cholesterol-Ester (18:2, Delta 9, 12) [boundary] | several | - | - | -
EX_xolest183_hs[e]: Exchange of 1-Gamma-Linolenoyl-Cholesterol, Cholesterol-Ester (18:3, Delta 6, 9, 12) | 1-Gamma-Linolenoyl-Cholesterol, Cholesterol-Ester (18:3, Delta 6, 9, 12) [extracellular] <-> 1-Gamma-Linolenoyl-Cholesterol, Cholesterol-Ester (18:3, Delta 6, 9, 12) [boundary] | several | - | - | -
EX_xolest204_hs[e]: Exchange of Cholesteryl Arachidonate, Cholesterol-Ester (20:4, Delta 5, 8, 11, 14) | Cholesteryl Arachidonate, Cholesterol-Ester (20:4, Delta 5,8,11,14) [extracellular] <-> Cholesteryl Arachidonate, Cholesterol-Ester (20:4, Delta 5,8,11,14) [boundary] | several | - | - | -
EX_xolest205_hs[e]: Exchange of 1-Timnodnoyl-Cholesterol, Cholesterol-Ester (20:5, Delta 5, 8, 11, 14, 17) | 1-Timnodnoyl-Cholesterol, Cholesterol-Ester (20:5, Delta 5,8,11,14,17) [extracellular] <-> 1-Timnodnoyl-Cholesterol, Cholesterol-Ester (20:5, Delta 5,8,11,14,17) [boundary] | several | - | - | -
EX_xolest226_hs[e]: Exchange of Cholesteryl Docosahexanoate, Cholesterol-Ester (22:6, Delta 4, 7, 10, 13, 16, 19) | Cholesteryl Docosahexanoate, Cholesterol-Ester (22:6, Delta 4,7,10,13,16,19) [extracellular] <-> Cholesteryl Docosahexanoate, Cholesterol-Ester (22:6, Delta 4,7,10,13,16,19) [boundary] | several | - | - | -
EX_CE2510[e]: Exchange of 11-Cis-Eicosenoate | cis-gondoic acid [extracellular] <-> cis-gondoic acid [boundary] | several | - | - | -
EX_ddca[e]: Exchange of Laurate | lauric acid [extracellular] <-> lauric acid [boundary] | several | - | - | -
EX_ttdcea[e]: Exchange of Tetradecenoate (N-C14:1) | (9E)-tetradecenoic acid [extracellular] <-> (9E)-tetradecenoic acid [boundary] | several | - | - | -
EX_bgly[e]: Exchange of Hippurate (Benzoylglycinate) | hippurate [extracellular] <-> hippurate [boundary] | several | - | - | -
EX_sphmyln_hs[e]: Exchange of Sphingomyelin | SM pool [extracellular] <-> SM pool [boundary] | several | - | - | -
EX_acgal[e]: Exchange of N-Acetylgalactosamine | N-acetylgalactosamine [extracellular] <-> N-acetylgalactosamine [boundary] | several | - | - | -
EX_acnam[e]: Exchange of N-Acetylneuraminate | N-acetylneuraminate [extracellular] <-> N-acetylneuraminate [boundary] | several | - | - | -
EX_dxtrn[e]: Exchange of Phosphorylase-Limit Dextrin | glycogenin G4G4 [extracellular] <-> glycogenin G4G4 [boundary] | several | - | - | -
EX_thcholstoic[e]: Exchange of 3Alpha, 7Alpha, 12Alpha-Trihydroxy-5Beta-Cholestanoate | 3alpha,7alpha,12alpha-trihydroxy-5beta-cholestanate [extracellular] <-> 3alpha,7alpha,12alpha-trihydroxy-5beta-cholestanate [boundary] | several | - | - | -
EX_2obut[e]: Exchange of 2-Oxobutanoate | 2-oxobutyrate [extracellular] <-> 2-oxobutyrate [boundary] | several | - | - | -
EX_ppi[e]: Exchange of Ppi | PPi [extracellular] <-> PPi [boundary] | several | - | - | -
EX_nh4[e]: Exchange of Ammonia | NH4+ [extracellular] <-> NH4+ [boundary] | several | - | - | -
EX_ptrc[e]: Exchange of 1, 4-Butanediammonium | putrescine [extracellular] <-> putrescine [boundary] | several | - | - | -
EX_spmd[e]: Exchange of Spermidine | spermidine [extracellular] <-> spermidine [boundary] | several | - | - | -
EX_phpyr[e]: Exchange of Phenylpyruvate | phenylpyruvate [extracellular] <-> phenylpyruvate [boundary] | several | - | - | -
EX_tym[e]: Exchange of Tyramine | tyramine [extracellular] <-> tyramine [boundary] | several | - | - | -
EX_2hyoxplac[e]: 2-Hydroxyphenylacetate | 2-hydroxyphenylacetate [extracellular] <-> 2-hydroxyphenylacetate [boundary] | several | - | - | -
EX_CE7090[e]: Exchange of 18R-Hydroxy-5Z,8Z,11Z,14Z,16E-Eicosapentaenoic Acid | (18R)-HEPE [extracellular] <-> (18R)-HEPE [boundary] | several | - | - | -
EX_CE7085[e]: Exchange of (+-)-5-Hydroxy-6E,8Z,11Z,14Z,17Z-Eicosapentaenoic Acid | 5(S)-HEPE [extracellular] <-> 5(S)-HEPE [boundary] | several | - | - | -
EX_CE7096[e]: Exchange of 5,15-Dihydroxyeicosatetraenoic Acid | 5,15-DiHETE [extracellular] <-> 5,15-DiHETE [boundary] | several | - | - | -
EX_CE4877[e]: Exchange of 15-Deoxy-Prostaglandin J2 | 15-deoxy-prostaglandin J2 [extracellular] <-> 15-deoxy-prostaglandin J2 [boundary] | several | - | - | -
EX_CE1447[e]: Exchange of 11-Dehydrothromboxane B2 | 11-dehydro-thromboxane B2 [extracellular] <-> 11-dehydro-thromboxane B2 [boundary] | several | - | - | -
EX_n8aspmd[e]: Exchange of N(8)-Acetylspermidine | N8-acetylspermidine [extracellular] <-> N8-acetylspermidine [boundary] | several | - | - | -
EX_13dampp[e]: Exchange of Trimethylenediaminium | 1,3-diaminopropane [extracellular] <-> 1,3-diaminopropane [boundary] | several | - | - | -
EX_sphings[e]: Exchange of Sphingosine | sphingosine [extracellular] <-> sphingosine [boundary] | several | - | - | -
EX_hdd2crn[e]: Exchange of Trans-Hexadec-2-Enoyl Carnitine | hexadecenoylcarnitine(9) [extracellular] <-> hexadecenoylcarnitine(9) [boundary] | several | - | - | -
EX_CE1918[e]: Exchange of 5-Hydroxytryptophol | 5-hydroxytryptophol [extracellular] <-> 5-hydroxytryptophol [boundary] | several | - | - | -
EX_mlthf[e]: Exchange of 5,10-Methylenetetrahydrofolate | 5,10-methylene-THF [extracellular] <-> 5,10-methylene-THF [boundary] | several | - | - | -
EX_aact[e]: Exchange of Ammonioacetone | aminoacetone [extracellular] <-> aminoacetone [boundary] | several | - | - | -
EX_CE2705[e]: Exchange of Quinonoid Dihydrobiopterin | quinonoid dihydrobiopterin [extracellular] <-> quinonoid dihydrobiopterin [boundary] | several | - | - | -
EX_selmeth[e]: Exchange of Selenomethionine | selenomethionine [extracellular] <-> selenomethionine [boundary] | several | - | - | -
EX_N1aspmd[e]: Exchange of N(1)-Acetylspermidine | N1-acetylspermidine [extracellular] <-> N1-acetylspermidine [boundary] | several | - | - | -
EX_1a25dhvitd3[e]: Exchange of Calcitriol | calcitriol [extracellular] <-> calcitriol [boundary] | several | - | - | -
EX_coke[e]: Exchange of Cocaine | cocaine [extracellular] <-> cocaine [boundary] | several | - | - | -
EX_dopa4glcur[e]: Exchange of Dopamine 4-O-Glucuronide | Dopamine-4-O-Glucuronide [extracellular] <-> Dopamine-4-O-Glucuronide [boundary] | several | - | - | -
EX_dopa3glcur[e]: Exchange of Dopamine 3-O-Glucuronide | Dopamine-3-O-Glucuronide [extracellular] <-> Dopamine-3-O-Glucuronide [boundary] | several | - | - | -
EX_CE5025[e]: Exchange of 5-S-Glutathionyl-Dopamine | 5-S-glutathionyl-dopamine [extracellular] <-> 5-S-glutathionyl-dopamine [boundary] | several | - | - | -
EX_gd3_hs[e]: Exchange/Demand Reaction | GD3 [extracellular] <-> GD3 [boundary] | several | - | - | -
EX_gluside_hs[e]: Exchange/Demand Reaction | glucosylceramide pool [extracellular] <-> glucosylceramide pool [boundary] | several | - | - | -
EX_gm3_hs[e]: Exchange/Demand Reaction | GM3 [extracellular] <-> GM3 [boundary] | several | - | - | -
EX_cmpacna[e]: Exchange of CMP-N-Acetyl-Beta-Neuraminate | CMP-N-acetylneuraminate [extracellular] <-> CMP-N-acetylneuraminate [boundary] | several | - | - | -
EX_gd2_hs[e]: Exchange of Gd2 | GD2 [extracellular] <-> GD2 [boundary] | several | - | - | -
EX_gd1a_hs[e]: Exchange of Gd1A | GD1a [extracellular] <-> GD1a [boundary] | several | - | - | -
EX_12dhchol[e]: EX_12dhchol(e) | 12-Dehydrocholic acid; 12-Oxodeoxycholic acid; 12oxo-3alpha,7alpha-Dihydroxy-5beta-cholan-24-oic acid [extracellular] <-> 12-Dehydrocholic acid; 12-Oxodeoxycholic acid; 12oxo-3alpha,7alpha-Dihydroxy-5beta-cholan-24-oic acid [boundary] | several | - | - | -
EX_3dhcdchol[e]: EX_3dhcdchol(e) | 3-Dehydrochenodeoxychollyc acid; 7oxo-3alpha-hydroxy-5beta-cholan-24-oic acid [extracellular] <-> 3-Dehydrochenodeoxychollyc acid; 7oxo-3alpha-hydroxy-5beta-cholan-24-oic acid [boundary] | several | - | - | -
EX_3dhchol[e]: EX_3dhchol(e) | 3-Dehydrocholic acid; 3oxo-7alpha,12alpha-Dihydroxy-5beta-cholan-24-oic acid [extracellular] <-> 3-Dehydrocholic acid; 3oxo-7alpha,12alpha-Dihydroxy-5beta-cholan-24-oic acid [boundary] | several | - | - | -
EX_3dhdchol[e]: EX_3dhdchol(e) | 3-dehydro-Deoxycholate [extracellular] <-> 3-dehydro-Deoxycholate [boundary] | several | - | - | -
EX_3dhlchol[e]: EX_3dhlchol(e) | 3-dehydro-Lithocholate [extracellular] <-> 3-dehydro-Lithocholate [boundary] | several | - | - | -
EX_7dhcdchol[e]: EX_7dhcdchol(e) | 7-Dehydrochenodeoxycholic acid; 7oxo-3alpha-hydroxy-5beta-cholan-24-oic acid [extracellular] <-> 7-Dehydrochenodeoxycholic acid; 7oxo-3alpha-hydroxy-5beta-cholan-24-oic acid [boundary] | several | - | - | -
EX_7dhchol[e]: EX_7dhchol(e) | 7-Dehydrocholic acid; 7-Oxodeoxycholic acid; 7oxo-3alpha,12alpha-Dihydroxy-5beta-cholan-24-oic acid [extracellular] <-> 7-Dehydrocholic acid; 7-Oxodeoxycholic acid; 7oxo-3alpha,12alpha-Dihydroxy-5beta-cholan-24-oic acid [boundary] | several | - | - | -
EX_ca3s[e]: EX_ca3s(e) | Cholic acid 3-sulfate [extracellular] <-> Cholic acid 3-sulfate [boundary] | several | - | - | -
EX_coprost[e]: EX_coprost(e) | Coprostanol [extracellular] <-> Coprostanol [boundary] | several | - | - | -
EX_dca3s[e]: EX_dca3s(e) | Deoxycholic acid 3-sulfate [extracellular] <-> Deoxycholic acid 3-sulfate [boundary] | several | - | - | -
EX_gca3s[e]: EX_gca3s(e) | Glycocholic acid 3-sulfate [extracellular] <-> Glycocholic acid 3-sulfate [boundary] | several | - | - | -
EX_gcdca3s[e]: EX_gcdca3s(e) | Glycochenodeoxycholic acid 3-sulfate [extracellular] <-> Glycochenodeoxycholic acid 3-sulfate [boundary] | several | - | - | -
EX_gdca3s[e]: EX_gdca3s(e) | Glycodeoxycholic acid 3-sulfate [extracellular] <-> Glycodeoxycholic acid 3-sulfate [boundary] | several | - | - | -
EX_gudca3s[e]: EX_gudca3s(e) | Glycoursodeoxycholic acid 3-sulfate [extracellular] <-> Glycoursodeoxycholic acid 3-sulfate [boundary] | several | - | - | -
EX_hyochol[e]: EX_hyochol(e) | Hyocholic acid; gamma-Muricholate [extracellular] <-> Hyocholic acid; gamma-Muricholate [boundary] | several | - | - | -
EX_icdchol[e]: EX_icdchol(e) | Isochenodeoxycholic acid; 3beta,7alpha-Dihydroxy-5beta-cholanic acid [extracellular] <-> Isochenodeoxycholic acid; 3beta,7alpha-Dihydroxy-5beta-cholanic acid [boundary] | several | - | - | -
EX_isochol[e]: EX_isochol(e) | Isochenodeoxycholic acid; 3beta,7alpha,12alpha-Trihydroxy-5beta-cholanic acid [extracellular] <-> Isochenodeoxycholic acid; 3beta,7alpha,12alpha-Trihydroxy-5beta-cholanic acid [boundary] | several | - | - | -
EX_lca3s[e]: EX_lca3s(e) | Lithocholic acid 3-sulfate [extracellular] <-> Lithocholic acid 3-sulfate [boundary] | several | - | - | -
EX_tca3s[e]: EX_tca3s(e) | Taurocholic acid 3-sulfate [extracellular] <-> Taurocholic acid 3-sulfate [boundary] | several | - | - | -
EX_tcdca3s[e]: EX_tcdca3s(e) | Taurochenodeoxycholic acid 3-sulfate [extracellular] <-> Taurochenodeoxycholic acid 3-sulfate [boundary] | several | - | - | -
EX_tdca3s[e]: EX_tdca3s(e) | Taurodeoxycholic acid 3-sulfate [extracellular] <-> Taurodeoxycholic acid 3-sulfate [boundary] | several | - | - | -
EX_thyochol[e]: EX_thyochol(e) | Taurohyocholic acid; N-(3alpha,6alpha,7alpha-Trihydroxy-5beta-cholan-24-oyl)taurine [extracellular] <-> Taurohyocholic acid; N-(3alpha,6alpha,7alpha-Trihydroxy-5beta-cholan-24-oyl)taurine [boundary] | several | - | - | -
EX_tudca3s[e]: EX_tudca3s(e) | Tauroursodeoxycholic acid 3-sulfate [extracellular] <-> Tauroursodeoxycholic acid 3-sulfate [boundary] | several | - | - | -
EX_uchol[e]: EX_uchol(e) | Ursocholic acid; 3alpha,7beta,12alpha-Trihydroxy-5beta-cholan-24-oic acid; 3alpha,7beta,12alpha-Trihydroxy-5beta-cholanic acid; 7beta-Hydroxyisocholic acid; 7-Epicholic acid [extracellular] <-> Ursocholic acid; 3alpha,7beta,12alpha-Trihydroxy-5beta-cholan-24-oic acid; 3alpha,7beta,12alpha-Trihydroxy-5beta-cholanic acid; 7beta-Hydroxyisocholic acid; 7-Epicholic acid [boundary] | several | - | - | -
EX_udca3s[e]: EX_udca3s(e) | Ursodeoxycholic acid 3-sulfate [extracellular] <-> Ursodeoxycholic acid 3-sulfate [boundary] | several | - | - | -
EX_2hatvacid[e]: exchange reaction for 2-hydroxy-atorvastatin-acid in portal blood | 2-hydroxy-atorvastatin-acid / ortho-hydroxy-atorvastatin acid [extracellular] <-> 2-hydroxy-atorvastatin-acid / ortho-hydroxy-atorvastatin acid [boundary] | several | - | - | -
EX_2hatvlac[e]: exchange reaction for 2-hydroxy-atorvastatin-lactone in portal blood | 2-hydroxy-atorvastatin-lactone / ortho-hydroxy-atorvastatin lactone [extracellular] <-> 2-hydroxy-atorvastatin-lactone / ortho-hydroxy-atorvastatin lactone [boundary] | several | - | - | -
EX_35dhpvs[e]: exchange reaction for 3-alpha-5-beta-dihydroxy pravastatin in portal blood | 3'-alpha,5'beta-dihydroxy-pravastatin / 3'-alpha5'beta6'beta-trihydroxy pravastatin [extracellular] <-> 3'-alpha,5'beta-dihydroxy-pravastatin / 3'-alpha5'beta6'beta-trihydroxy pravastatin [boundary] | several | - | - | -
EX_3hpvs[e]: exchange reaction for 3-hydroxy pravastatin in portal blood | 3'-S-hydroxy-pravastatin [extracellular] <-> 3'-S-hydroxy-pravastatin [boundary] | several | - | - | -
EX_3ispvs[e]: exchange reaction for 3-alpha-iso-pravastatin in portal blood | 3-alpha-iso-pravastatin [extracellular] <-> 3-alpha-iso-pravastatin [boundary] | several | - | - | -
EX_4hatvacid[e]: exchange reaction for 4-hydroxy-atorvastatin-acid in portal blood | 4-hydroxy-atorvastatin-acid / para-hydroxy-atorvastatin acid [extracellular] <-> 4-hydroxy-atorvastatin-acid / para-hydroxy-atorvastatin acid [boundary] | several | - | - | -
EX_4hatvlac[e]: exchange reaction for 4-hydroxy-atorvastatin-lactone in portal blood | 4-hydroxy-atorvastatin-lactone / para-hydroxy-atorvastatin lactone [extracellular] <-> 4-hydroxy-atorvastatin-lactone / para-hydroxy-atorvastatin lactone [boundary] | several | - | - | -
EX_6epvs[e]: exchange reaction for 6-epi-pravastatin in portal blood | 6-epipravastatin [extracellular] <-> 6-epipravastatin [boundary] | several | - | - | -
EX_acmp[e]: exchange reaction for acetaminophen in small intestinal lumen | acetaminophen/paracetamol [extracellular] <-> acetaminophen/paracetamol [boundary] | several | - | - | -
EX_atvacid[e]: exchange reaction for atorvastatin in intestinal lumen | atorvastatin-acid [extracellular] <-> atorvastatin-acid [boundary] | several | - | - | -
EX_atvlac[e]: exchange reaction for atorvastatin-lactone in portal blood | atorvastatin-lactone [extracellular] <-> atorvastatin-lactone [boundary] | several | - | - | -
EX_fvs[e]: exchange reaction for fluvastatin in intestinal lumen | fluvastatin [extracellular] <-> fluvastatin [boundary] | several | - | - | -
EX_ibup_R[e]: exchange reaction for ibuprofen_R in intestinal lumen | ibuprofen-R [extracellular] <-> ibuprofen-R [boundary] | several | - | - | -
EX_ptvst[e]: exchange reaction for pitavastatin in intestinal lumen | pitavastatin [extracellular] <-> pitavastatin [boundary] | several | - | - | -
EX_pvs[e]: exchange reaction for pravastatin in intestinal lumen | pravastatin [extracellular] <-> pravastatin [boundary] | several | - | - | -
EX_rsv[e]: exchange reaction for rosuvastatin in intestinal lumen | rosuvastatin [extracellular] <-> rosuvastatin [boundary] | several | - | - | -
EX_smv[e]: exchange reaction for simvastatin in intestinal lumen | simvastatin lactone form [extracellular] <-> simvastatin lactone form [boundary] | several | - | - | -
EX_sulpacmp[e]: exchange reaction for acetaminophen-sulphate in hepatic vein | sulphate-conjugate-acetaminophen [extracellular] <-> sulphate-conjugate-acetaminophen [boundary] | several | - | - | -
EX_M02956[e] | TAG-chylomicron pool [extracellular] <-> TAG-chylomicron pool [boundary] | several | - | - | -
EX_M00234[e] | 1,2-diacylglycerol-chylomicron pool [extracellular] <-> 1,2-diacylglycerol-chylomicron pool [boundary] | several | - | - | -
EX_M01807[e] | fatty acid-chylomicron pool [extracellular] <-> fatty acid-chylomicron pool [boundary] | several | - | - | -
EX_M00503[e] | 1-acylglycerol-chylomicron pool [extracellular] <-> 1-acylglycerol-chylomicron pool [boundary] | several | - | - | -
EX_M00510[e] | 1-acylglycerol-VLDL pool [extracellular] <-> 1-acylglycerol-VLDL pool [boundary] | several | - | - | -
EX_M00003[e] | (10Z)-heptadecenoic acid [extracellular] <-> (10Z)-heptadecenoic acid [boundary] | several | - | - | -
EX_M00008[e] | (11Z,14Z)-eicosadienoic acid [extracellular] <-> (11Z,14Z)-eicosadienoic acid [boundary] | several | - | - | -
EX_M00010[e] | (11Z,14Z,17Z)-eicosatrienoic acid [extracellular] <-> (11Z,14Z,17Z)-eicosatrienoic acid [boundary] | several | - | - | -
EX_M00017[e] | (13Z)-eicosenoic acid [extracellular] <-> (13Z)-eicosenoic acid [boundary] | several | - | - | -
EX_M00019[e] | (13Z)-octadecenoic acid [extracellular] <-> (13Z)-octadecenoic acid [boundary] | several | - | - | -
EX_M00021[e] | (13Z,16Z)-docosadienoic acid [extracellular] <-> (13Z,16Z)-docosadienoic acid [boundary] | several | - | - | -
EX_M00115[e] | (7Z)-octadecenoic acid [extracellular] <-> (7Z)-octadecenoic acid [boundary] | several | - | - | -
EX_M00117[e] | (7Z)-tetradecenoic acid [extracellular] <-> (7Z)-tetradecenoic acid [boundary] | several | - | - | -
EX_M00260[e] | 10,13,16,19-docosatetraenoic acid [extracellular] <-> 10,13,16,19-docosatetraenoic acid [boundary] | several | - | - | -
EX_M00265[e] | 10,13,16-docosatriynoic acid [extracellular] <-> 10,13,16-docosatriynoic acid [boundary] | several | - | - | -
EX_M00315[e] | 12,15,18,21-tetracosatetraenoic acid [extracellular] <-> 12,15,18,21-tetracosatetraenoic acid [boundary] | several | - | - | -
EX_M00341[e] | 13,16,19-docosatrienoic acid [extracellular] <-> 13,16,19-docosatrienoic acid [boundary] | several | - | - | -
EX_M01197[e] | 7-palmitoleic acid [extracellular] <-> 7-palmitoleic acid [boundary] | several | - | - | -
EX_M01207[e] | 8,11-eicosadienoic acid [extracellular] <-> 8,11-eicosadienoic acid [boundary] | several | - | - | -
EX_M01235[e] | 9-eicosenoic acid [extracellular] <-> 9-eicosenoic acid [boundary] | several | - | - | -
EX_M01238[e] | 9-heptadecylenic acid [extracellular] <-> 9-heptadecylenic acid [boundary] | several | - | - | -
EX_M01582[e] | cis-cetoleic acid [extracellular] <-> cis-cetoleic acid [boundary] | several | - | - | -
EX_M02053[e] | henicosanoic acid [extracellular] <-> henicosanoic acid [boundary] | several | - | - | -
EX_M02457[e] | mead acid [extracellular] <-> mead acid [boundary] | several | - | - | -
EX_M02613[e] | nonadecylic acid [extracellular] <-> nonadecylic acid [boundary] | several | - | - | -
EX_M02745[e] | physeteric acid [extracellular] <-> physeteric acid [boundary] | several | - | - | -
EX_M03045[e] | tricosanoic acid [extracellular] <-> tricosanoic acid [boundary] | several | - | - | -
EX_M03051[e] | tridecylic acid [extracellular] <-> tridecylic acid [boundary] | several | - | - | -
EX_M03153[e] | ximenic acid [extracellular] <-> ximenic acid [boundary] | several | - | - | -
EX_h2co3[e] | carbonate [extracellular] <-> carbonate [boundary] | several | - | - | -
EX_M02446[e] | maltoheptaose [extracellular] <-> maltoheptaose [boundary] | several | - | - | -
EX_M02447[e] | maltohexaose [extracellular] <-> maltohexaose [boundary] | several | - | - | -
EX_M02449[e] | maltopentaose [extracellular] <-> maltopentaose [boundary] | several | - | - | -
EX_M02451[e] | maltotetraose [extracellular] <-> maltotetraose [boundary] | several | - | - | -
EX_M02035[e] | guanidine [extracellular] <-> guanidine [boundary] | several | - | - | -
EX_M02467[e] | metformin [extracellular] <-> metformin [boundary] | several | - | - | -
HMR_10024 | biomass [extracellular] <-> biomass [boundary] | several | - | - | -
HMR_10026: Exchange of chenodiol | chenodiol [extracellular] <-> chenodiol [boundary] | several | - | - | -
HMR_10027: Exchange of LacCer pool | LacCer pool [extracellular] <-> LacCer pool [boundary] | several | - | - | -
HMR_10047: 1,2-diacylglycerol-LD-PC pool exchange | 1,2-diacylglycerol-LD-PC pool [extracellular] <-> 1,2-diacylglycerol-LD-PC pool [boundary] | several | - | - | -